Path2Models BMID000000141597: Polycyclic aromatic hydrocarbon degradation
Organism: Streptococcus parauberis (strain KCTC 11537)
1 reaction.
The model assigns no subsystems; reactions are grouped by the KEGG pathway of their KEGG reaction, so a group may be only a fragment of its pathway. Arrows are two-way because the pipeline did not curate directions.

reaction | equation | compartment | EC | gene rule | PMID
Protocatechuate:oxygen 3,4-oxidoreductase (decyclizing) | 2 H(+) + 3-carboxy-cis,cis-muconate(3-) <=> 3,4-dihydroxybenzoate + dioxygen | intracellular | 1.13.11.3 | - | -